Gut microbiome atlas model msp_0835: Alanine, aspartate and glutamate metabolism
Organism: Clostridiales bacterium 41 21 two genomes (metagenomic species pangenome msp_0835)
12 reactions.
The model file names no subsystems; reactions are grouped by the subsystem or pathway that their identifiers have in BiGG, VMH, KEGG or MetaCyc, so a group may be only a fragment of its pathway.

- NADPH + NH3 + 2-Oxoglutarate + H+ -> H2O + NADP + L-Glutamate in the cytosol. L-Glutamate:NADP+ oxidoreductase (deaminating) (EC 1.4.1.3, 1.4.1.4), no gene assigned.
- ATP + NH3 + L-Glutamate -> ADP + Phosphate + L-Glutamine + H+ in the cytosol. L-Glutamate:ammonia ligase (ADP-forming) (EC 6.3.1.2), no gene assigned.
- NADPH + 2-Oxoglutarate + L-Glutamine + H+ -> NADP + 2 L-Glutamate in the cytosol. L-Glutamate:NADP+ oxidoreductase (transaminating) (EC 1.4.1.13), no gene assigned.
- L-Glutamate + H+ -> CO2 + GABA in the cytosol. L-Glutamate 1-carboxy-lyase (EC 4.1.1.15, 4.1.1.19), no gene assigned.
- 2-Oxoglutarate + GABA <-> L-Glutamate + 4-Oxobutanoate in the cytosol. 4-Aminobutanoate:2-oxoglutarate aminotransferase (EC 2.6.1.19), no gene assigned.
- H2O + L-Glutamine -> NH3 + L-Glutamate in the cytosol. L-Glutamine amidohydrolase (EC 3.5.1.2, 3.5.1.38, 6.3.5.5), no gene assigned.
- H2O + ATP + L-Aspartate + L-Glutamine -> PPi + AMP + L-Glutamate + L-Asparagine in the cytosol. L-aspartate:L-glutamine amido-ligase (AMP-forming) (EC 6.3.5.4), no gene assigned.
- H2O + L-Asparagine -> NH3 + L-Aspartate in the cytosol. L-Asparagine amidohydrolase (EC 3.5.1.1, 3.5.1.38), no gene assigned.
- H2O + O2 + L-Aspartate -> NH3 + H2O2 + Oxaloacetate in the cytosol. L-Aspartic acid:oxygen oxidoreductase (deaminating) (EC 1.4.3.2, 1.4.3.16), no gene assigned.
- ATP + L-Aspartate + Citrulline <-> PPi + AMP + L-Argininosuccinate in the cytosol. L-Citrulline:L-aspartate ligase (AMP-forming) (EC 6.3.4.5), no gene assigned.
- L-Argininosuccinate -> L-Arginine + Fumarate in the cytosol. N-(L-Argininosuccinate) arginie-lyase (EC 4.3.2.1), no gene assigned.
- L-Glutamine + D-fructose-6-phosphate -> L-Glutamate + D-Glucosamine phosphate in the cytosol. L-Glutamine:D-fructose-6-phosphate aminotransferase (hexose (EC 2.6.1.16), no gene assigned.